Sphingolipid metabolism in Faecalibacterium prausnitzii 6 (metagenomic species pangenome msp_0639)
Subsystem of Gut microbiome atlas model msp_0639, a genome-scale metabolic model of Faecalibacterium prausnitzii 6 (metagenomic species pangenome msp_0639). It holds 3 reactions.
The model file names no subsystems; reactions are grouped by the subsystem or pathway that their identifiers have in BiGG, VMH, KEGG or MetaCyc, so a group may be only a fragment of its pathway.

- H2O + LacCer → beta D-Galactose + Glucocerebroside in the cytosol. beta-D-Galactosyl-1,4-beta-D-glucosylceramide galactohydrolase (EC 3.2.1.23), no gene assigned.
- H2O + Glucocerebroside → D-Glucose + Ceramide in the cytosol. D-Glucosyl-N-acylsphingosine glucohydrolase (EC 3.2.1.45), no gene assigned.
- H2O + LacCer → Galactose + Glucocerebroside in the cytosol. beta-D-Galactosyl-1,4-beta-D-glucosylceramide galactohydrolase (EC 3.2.1.23), no gene assigned.